conversion of succinate to propanoate in an organism or community that the file does not name
Subsystem of ecoli_k12 (kshitijtandon/fisabio-gapseq-workshop), a genome-scale metabolic model of an organism or community that the file does not name. It holds 3 reactions and 5 genes.

- L-methylmalonyl-CoA <=> Succinyl-CoA in the cytosol. (R)-Methylmalonyl-CoA CoA-carbonylmutase (EC 5.4.99.2), encoded by NP_417392.1.
- Succinate + Propionyl-CoA <=> Succinyl-CoA + Propionate in the cytosol. Propanoyl-CoA: succinate CoA-transferase (EC 2.8.3.27), encoded by NP_417395.1.
- H+ + L-methylmalonyl-CoA => CO2 + Propionyl-CoA in the cytosol. methylmalonyl-CoA carboxy-lyase (EC 4.1.1.9), encoded by NP_415613.1 and (NP_416319.1 or NP_417394.4).

Genes: NP_417392.1, NP_417395.1, NP_415613.1, NP_416319.1, NP_417394.4